One subsystem of Generated by homology with MetaCyc database (JunGeng/Microbiota-D3), a genome-scale metabolic model of Eggerthella lenta DSM 2243: 3 reactions and 3 genes.

1. 2,3-bisphosphoglycerate-independent phosphoglycerate mutase;2,3-bisphosphoglycerate-dependent phosphoglycerate mutase;cofactor-independent phosphoglycerate mutase, EC 5.4.2.12
   2-phospho-D-glycerate ⇌ 3-phospho-D-glycerate  (system)
   Genes: WP_015760784.1

2. enolase;phosphoglycerate enolase;phosphopyruvate hydratase, EC 4.2.1.11
   2-phospho-D-glycerate ⇌ phosphoenolpyruvate + H2O  (system)
   Genes: WP_009609339.1

3. pyruvate kinase, EC 2.7.1.40
   ADP + phosphoenolpyruvate + H+ → ATP + pyruvate  (system)
   Genes: pyk [WP_015760401.1]

Genes: WP_015760784.1, WP_009609339.1, pyk

Subsystem: photosynthetic 3-hydroxybutanoate biosynthesis (engineered)